adenine and adenosine salvage I in an organism or community that the file does not name
Subsystem of MAGs_co_1366 (ParkinsonLab/ChickenGIT_modeling), a genome-scale metabolic model of an organism or community that the file does not name. It holds 11 reactions and 2 genes.

1. Adenosine:phosphate alpha-D-ribosyltransferase (rxn01138_c0), EC 2.4.2.1
   Phosphate + Adenosine <=> Ribose 1-phosphate + Adenine  (cytosol)
   Genes: MAGs_co_1366_fna36_5173_5925
   KEGG R01561; MetaNetX MNXR103343

2. Deoxyadenosine:orthophosphate ribosyltransferase (rxn01859_c0), EC 2.4.2.1
   Phosphate + Deoxyadenosine <=> Adenine + deoxyribose-1-phosphate  (cytosol)
   Genes: MAGs_co_1366_fna36_5173_5925
   KEGG R02557; MetaNetX MNXR103344

3. Deoxyguanosine:orthophosphate ribosyltransferase (rxn01446_c0), EC 2.4.2.2, 2.4.2.4
   Phosphate + Deoxyguanosine <=> deoxyribose-1-phosphate + Guanine  (cytosol)
   Genes: MAGs_co_1366_fna36_5173_5925 or MAGs_co_1366_fna36_6679_7962
   KEGG R01969; MetaNetX MNXR103346

4. guanosine:phosphate alpha-D-ribosyltransferase (rxn01548_c0), EC 2.4.2.1
   Phosphate + Guanosine <=> Ribose 1-phosphate + Guanine  (cytosol)
   Genes: MAGs_co_1366_fna36_5173_5925
   KEGG R02147; MetaNetX MNXR103345

5. inosine:phosphate alpha-D-ribosyltransferase (rxn01358_c0), EC 2.4.2.1
   Phosphate + Inosine <=> Ribose 1-phosphate + HYXN  (cytosol)
   Genes: MAGs_co_1366_fna36_5173_5925
   KEGG R01863; MetaNetX MNXR103347

6. Deoxyinosine:orthophosphate ribosyltransferase (rxn01985_c0), EC 2.4.2.2, 2.4.2.4
   Phosphate + Deoxyinosine <=> deoxyribose-1-phosphate + HYXN  (cytosol)
   Genes: MAGs_co_1366_fna36_5173_5925 or MAGs_co_1366_fna36_6679_7962
   KEGG R02748; MetaNetX MNXR103348

7. deoxyuridine:orthophosphate 2-deoxy-D-ribosyltransferase (rxn01799_c0), EC 2.4.2.2, 2.4.2.4
   Phosphate + Deoxyuridine <=> deoxyribose-1-phosphate + Uracil  (cytosol)
   Genes: MAGs_co_1366_fna36_5173_5925 or MAGs_co_1366_fna36_6679_7962
   KEGG R02484; MetaNetX MNXR97818

8. purine-nucleoside:phosphate ribosyltransferase (rxn01684_c0), EC 2.4.2.1
   Phosphate + Nebularine <=> Ribose 1-phosphate + Purine  (cytosol)
   Genes: MAGs_co_1366_fna36_5173_5925
   KEGG R08368; MetaNetX MNXR103350

9. N-Ribosylnicotinamide:orthophosphate ribosyltransferase (rxn01646_c0), EC 2.4.2.1
   Phosphate + N-Ribosylnicotinamide => H+ + Ribose 1-phosphate + Nicotinamide  (cytosol)
   Genes: MAGs_co_1366_fna36_5173_5925
   KEGG R02294; MetaNetX MNXR103048

10. Nicotinate D-ribonucleoside:orthophosphate ribosyltransferase (rxn01647_c0), EC 2.4.2.1
   Phosphate + Nicotinate D-ribonucleoside => H+ + Ribose 1-phosphate + Niacin  (cytosol)
   Genes: MAGs_co_1366_fna36_5173_5925
   KEGG R02295; MetaNetX MNXR102011

11. Xanthosine:orthophosphate ribosyltransferase (rxn01649_c0), EC 2.4.2.1
   Phosphate + Xanthosine => Ribose 1-phosphate + XAN  (cytosol)
   Genes: MAGs_co_1366_fna36_5173_5925
   KEGG R02297; MetaNetX MNXR103349

Genes: MAGs_co_1366_fna36_5173_5925, MAGs_co_1366_fna36_6679_7962